AGORA2 Campylobacter coli 7 1: Transport, periplasmatic
Organism: Campylobacter coli 7 1
226 reactions.

1. (S)-propane-1,2-diol diffusion extracellular to periplasm
   (S)-propane-1,2-diol [extracellular space] <-> (S)-propane-1,2-diol [periplasm]

2. S-Propane-1,2-diol facilitated transport, periplasmatic
   (S)-propane-1,2-diol [periplasm] <-> (S)-propane-1,2-diol [cytosol]

3. 7-Aminoclonazepam diffusion extracellular to periplasm
   7-Aminoclonazepam [extracellular space] <-> 7-Aminoclonazepam [periplasm]

4. 7-Aminoclonazepam transport, reversible, hypothetical reaction, periplasmatic
   7-Aminoclonazepam [periplasm] <-> 7-Aminoclonazepam [cytosol]

5. acetate diffusion extracellular to periplasm
   Acetate [extracellular space] <-> Acetate [periplasm]

6. acetate transporter, periplasmatic
   Acetate [periplasm] <-> Acetate [cytosol]

7. Adenine diffusion extracellular to periplasm
   Adenine [extracellular space] <-> Adenine [periplasm]

8. adenine transport in via proton symport, reversible, periplasmatic
   Adenine [periplasm] + H+ [periplasm] <-> Adenine [cytosol] + H+ [cytosol]

9. 2-Oxoglutarate diffusion extracellular to periplasm
   2-Oxoglutarate [extracellular space] <-> 2-Oxoglutarate [periplasm]

10. 2-oxoglutarate reversible transport via symport, periplasmatic
   2-Oxoglutarate [periplasm] + H+ [periplasm] <-> 2-Oxoglutarate [cytosol] + H+ [cytosol]

11. L-alanyl-L-aspartate diffusion extracellular to periplasm
   L-alanyl-L-aspartate [extracellular space] <-> L-alanyl-L-aspartate [periplasm]

12. L-alanyl-L-aspartate transport via ABC system, periplasmatic
   L-alanyl-L-aspartate [periplasm] + ATP [cytosol] + H2O [cytosol] -> ADP [cytosol] + L-alanyl-L-aspartate [cytosol] + H+ [cytosol] + phosphate [cytosol]

13. L-alanyl-L-glutamine diffusion extracellular to periplasm
   L-alanyl-L-glutamine [extracellular space] <-> L-alanyl-L-glutamine [periplasm]

14. L-alanyl-L-glutamine transport via ABC system, periplasmatic
   L-alanyl-L-glutamine [periplasm] + ATP [cytosol] + H2O [cytosol] -> ADP [cytosol] + L-alanyl-L-glutamine [cytosol] + H+ [cytosol] + phosphate [cytosol]

15. L-alanyl-L-glutamate diffusion extracellular to periplasm
   L-alanyl-L-glutamate [extracellular space] <-> L-alanyl-L-glutamate [periplasm]

16. L-alanyl-L-glutamate transport via ABC system, periplasmatic
   L-alanyl-L-glutamate [periplasm] + ATP [cytosol] + H2O [cytosol] -> ADP [cytosol] + L-alanyl-L-glutamate [cytosol] + H+ [cytosol] + phosphate [cytosol]

17. L-alanylglycine diffusion extracellular to periplasm
   L-alanylglycine [extracellular space] <-> L-alanylglycine [periplasm]

18. L-alanylglycine transport via ABC system, periplasmatic
   L-alanylglycine [periplasm] + ATP [cytosol] + H2O [cytosol] -> ADP [cytosol] + L-alanylglycine [cytosol] + H+ [cytosol] + phosphate [cytosol]

19. L-alanyl-L-histidine diffusion extracellular to periplasm
   L-alanyl-L-histidine [extracellular space] <-> L-alanyl-L-histidine [periplasm]

20. L-alanyl-L-histidine transport via ABC system, periplasmatic
   L-alanyl-L-histidine [periplasm] + ATP [cytosol] + H2O [cytosol] -> ADP [cytosol] + L-alanyl-L-histidine [cytosol] + H+ [cytosol] + phosphate [cytosol]

21. L-alanyl-L-leucine diffusion extracellular to periplasm
   L-alanyl-L-leucine [extracellular space] <-> L-alanyl-L-leucine [periplasm]

22. L-alanyl-L-leucine transport via ABC system, periplasmatic
   L-alanyl-L-leucine [periplasm] + ATP [cytosol] + H2O [cytosol] -> ADP [cytosol] + L-alanyl-L-leucine [cytosol] + H+ [cytosol] + phosphate [cytosol]

23. L-alanyl-L-threonine diffusion extracellular to periplasm
   L-alanyl-L-threonine [extracellular space] <-> L-alanyl-L-threonine [periplasm]

24. L-alanyl-L-threonine transport via ABC system, periplasmatic
   L-alanyl-L-threonine [periplasm] + ATP [cytosol] + H2O [cytosol] -> ADP [cytosol] + L-alanyl-L-threonine [cytosol] + H+ [cytosol] + phosphate [cytosol]

25. L-alanine diffusion extracellular to periplasm
   L-alanine [extracellular space] <-> L-alanine [periplasm]

26. L-Alanine Reversible Transport via Proton Symport, periplasmatic
   L-alanine [periplasm] + H+ [periplasm] <-> L-alanine [cytosol] + H+ [cytosol]

27. 7-Amino Nitrozepam diffusion extracellular to periplasm
   7-Amino Nitrozepam [extracellular space] <-> 7-Amino Nitrozepam [periplasm]

28. 7-Amino Nitrozepam transport, reversible, hypothetical reaction, periplasmatic
   7-Amino Nitrozepam [periplasm] <-> 7-Amino Nitrozepam [cytosol]

29. L-arginine diffusion extracellular to periplasm
   L-arginine [extracellular space] <-> L-arginine [periplasm]

30. L arginine transport in via proton symport, periplasmatic
   L-arginine [periplasm] + H+ [periplasm] -> L-arginine [cytosol] + H+ [cytosol]

31. L-asparagine diffusion extracellular to periplasm
   L-asparagine [extracellular space] <-> L-asparagine [periplasm]

32. L-asparagine reversible transport via proton symport, periplasmatic
   L-asparagine [periplasm] + H+ [periplasm] <-> L-asparagine [cytosol] + H+ [cytosol]

33. arsenite diffusion extracellular to periplasm
   arsenite [extracellular space] <-> arsenite [periplasm]

34. arsenite transport via diffusion, periplasmatic
   arsenite [periplasm] <-> arsenite [cytosol]

35. arsenate diffusion extracellular to periplasm
   arsenate [extracellular space] <-> arsenate [periplasm]

36. Arsenate transport via permease, periplasmatic
   arsenate [periplasm] <-> arsenate [cytosol]

37. L-aspartate diffusion extracellular to periplasm
   L-aspartate [extracellular space] <-> L-aspartate [periplasm]

38. L-asparate transport via proton symport (3 H), periplasmatic
   L-aspartate [periplasm] + 3 H+ [periplasm] -> L-aspartate [cytosol] + 3 H+ [cytosol]

39. L-aspartate transport in via proton symport, periplasmatic
   L-aspartate [periplasm] + H+ [periplasm] -> L-aspartate [cytosol] + H+ [cytosol]

40. Biotin diffusion extracellular to periplasm
   Biotin [extracellular space] <-> Biotin [periplasm]

41. Benzamide transport via proton symport, periplasm
   Benzamide [periplasm] + H+ [periplasm] <-> Benzamide [cytosol] + H+ [cytosol]

42. beta-glucuronidase reaction product export Benzoate, periplasmatic
   benzoate [cytosol] -> benzoate [periplasm]

43. benzoate diffusion extracellular to periplasm
   benzoate [extracellular space] <-> benzoate [periplasm]

44. chenodeoxycholate diffusion extracellular to periplasm
   chenodeoxycholate [extracellular space] <-> chenodeoxycholate [periplasm]

45. calcium(2+) diffusion extracellular to periplasm, EC 3.6.3.8
   calcium(2+) [extracellular space] <-> calcium(2+) [periplasm]

46. Calcium transport via proton antiport, irreversible, periplasmatic
   calcium(2+) [periplasm] + H+ [cytosol] -> calcium(2+) [cytosol] + H+ [periplasm]

47. cadmium transport out via ABC system, periplasmatic
   ATP [cytosol] + Cadmium [cytosol] + H2O [cytosol] -> ADP [cytosol] + Cadmium [periplasm] + H+ [cytosol] + phosphate [cytosol]

48. cadmium transport out via antiport, reversible, periplasmatic
   Cadmium [cytosol] + H+ [periplasm] + potassium [periplasm] <-> Cadmium [periplasm] + H+ [cytosol] + potassium [cytosol]

49. Cadmium diffusion extracellular to periplasm
   Cadmium [extracellular space] <-> Cadmium [periplasm]

50. potassium transport via uniport reversible (facilitated diffusion), periplasmatic
   potassium [periplasm] <-> potassium [cytosol]

51. potassium proton antiporter irreversible, periplasmatic
   H+ [periplasm] + potassium [cytosol] -> H+ [cytosol] + potassium [periplasm]

52. potassium diffusion extracellular to periplasm
   potassium [extracellular space] <-> potassium [periplasm]

53. ZN2t4, periplasmatic
   H+ [periplasm] + potassium [periplasm] + Zinc [cytosol] <-> H+ [cytosol] + potassium [cytosol] + Zinc [periplasm]

54. Zinc diffusion extracellular to periplasm
   Zinc [extracellular space] <-> Zinc [periplasm]

55. zinc transport via ABC system, periplasmatic, EC 3.6.3.5
   ATP [cytosol] + H2O [cytosol] + Zinc [periplasm] -> ADP [cytosol] + H+ [cytosol] + phosphate [cytosol] + Zinc [cytosol]

56. L-cysteinylglycine diffusion extracellular to periplasm
   L-cysteinylglycine [extracellular space] <-> L-cysteinylglycine [periplasm]

57. L-cysteinylglycine transport via ABC system, periplasmatic
   ATP [cytosol] + L-cysteinylglycine [periplasm] + H2O [cytosol] -> ADP [cytosol] + L-cysteinylglycine [cytosol] + H+ [cytosol] + phosphate [cytosol]

58. Chloramphenicol diffusion extracellular to periplasm
   Chloramphenicol [extracellular space] <-> Chloramphenicol [periplasm]

59. Chloramphenicol transport, reversible, hypothetical reaction, periplasmatic
   Chloramphenicol [periplasm] <-> Chloramphenicol [cytosol]

60. Cholate diffusion extracellular to periplasm
   Cholate [extracellular space] <-> Cholate [periplasm]

61. Chloride diffusion extracellular to periplasm
   Chloride [extracellular space] <-> Chloride [periplasm]

62. Major Facilitator(MFS) TCDB:2.A.1.14.6, periplasmatic
   Chloride [periplasm] <-> Chloride [cytosol]

63. carbon dioxide diffusion extracellular to periplasm
   CO2 [extracellular space] <-> CO2 [periplasm]

64. CO2 Transporter via Diffusion, periplasmatic
   CO2 [periplasm] <-> CO2 [cytosol]

65. Co2+ diffusion extracellular to periplasm
   Co2+ [extracellular space] <-> Co2+ [periplasm]

66. cobalt transport in/out via permease (no H+), periplasmatic
   Co2+ [cytosol] <-> Co2+ [periplasm]

67. Cu2+ diffusion extracellular to periplasm
   Cu2+ [extracellular space] <-> Cu2+ [periplasm]

68. Copper transport via ABC system, periplasmatic
   ATP [cytosol] + Cu2+ [periplasm] + H2O [cytosol] -> ADP [cytosol] + Cu2+ [cytosol] + H+ [cytosol] + phosphate [cytosol]

69. Copper export via ATPase, periplasmatic
   ATP [cytosol] + Cu2+ [cytosol] + H2O [cytosol] -> ADP [cytosol] + Cu2+ [periplasm] + H+ [cytosol] + phosphate [cytosol]

70. L-cysteine diffusion extracellular to periplasm
   L-cysteine [extracellular space] <-> L-cysteine [periplasm]

71. L-cysteine reversible transport via proton symport, periplasmatic
   L-cysteine [periplasm] + H+ [periplasm] <-> L-cysteine [cytosol] + H+ [cytosol]

72. Clonazepam diffusion extracellular to periplasm
   Clonazepam [extracellular space] <-> Clonazepam [periplasm]

73. Clonazepam transport, reversible, hypothetical reaction, periplasmatic
   Clonazepam [periplasm] <-> Clonazepam [cytosol]

74. deoxycholic acid diffusion extracellular to periplasm
   deoxycholic acid [extracellular space] <-> deoxycholic acid [periplasm]

75. laurate diffusion extracellular to periplasm
   laurate [extracellular space] <-> laurate [periplasm]

76. Fatty acid (dodecanoate) transport via facilitated irreversible diffusion, periplasmatic
   laurate [periplasm] <-> laurate [cytosol]

77. glycochenodeoxycholate diffusion extracellular to periplasm
   glycochenodeoxycholate [extracellular space] <-> glycochenodeoxycholate [periplasm]

78. Fe2+ diffusion extracellular to periplasm
   Fe2+ [extracellular space] <-> Fe2+ [periplasm]

79. iron (II) transport via ABC system, periplasmatic
   ATP [cytosol] + Fe2+ [periplasm] + H2O [cytosol] -> ADP [cytosol] + Fe2+ [cytosol] + H+ [cytosol] + phosphate [cytosol]

80. Fe3+ diffusion extracellular to periplasm
   Fe3+ [extracellular space] <-> Fe3+ [periplasm]

81. iron (III) transport via ABC system, periplasmatic, EC 3.6.3.30
   ATP [cytosol] + Fe3+ [periplasm] + H2O [cytosol] -> ADP [cytosol] + Fe3+ [cytosol] + H+ [cytosol] + phosphate [cytosol]

82. L-fucose diffusion extracellular to periplasm
   L-fucose [extracellular space] <-> L-fucose [periplasm]

83. L-fucose transport via proton symport (2 per proton), periplasmatic
   2 L-fucose [periplasm] + H+ [periplasm] <-> 2 L-fucose [cytosol] + H+ [cytosol]

84. Fumarate diffusion extracellular to periplasm
   Fumarate [extracellular space] <-> Fumarate [periplasm]

85. fumarate reversible transport via symport, periplasmatic
   Fumarate [periplasm] + H+ [periplasm] <-> Fumarate [cytosol] + H+ [cytosol]

86. D-Galactose diffusion extracellular to periplasm
   D-Galactose [extracellular space] <-> D-Galactose [periplasm]

87. D-Galactose Transport via Proton Symport, periplasmatic
   D-Galactose [periplasm] + 2 H+ [periplasm] <-> D-Galactose [cytosol] + 2 H+ [cytosol]

88. glycolaldehyde diffusion extracellular to periplasm
   glycolaldehyde [extracellular space] <-> glycolaldehyde [periplasm]

89. Glycoaldehydye reversible transport, periplasmatic
   glycolaldehyde [periplasm] <-> glycolaldehyde [cytosol]

90. Glycocholate diffusion extracellular to periplasm
   glycocholate [extracellular space] <-> glycocholate [periplasm]

91. D-glucose diffusion extracellular to periplasm
   D-glucose [extracellular space] <-> D-glucose [periplasm]

92. D-glucose transport via ABC system, periplasmatic, EC 3.6.3.17
   ATP [cytosol] + D-glucose [periplasm] + H2O [cytosol] -> ADP [cytosol] + D-glucose [cytosol] + H+ [cytosol] + phosphate [cytosol]

93. D-glucose transport in via proton symport, periplasmatic
   D-glucose [periplasm] + H+ [periplasm] -> D-glucose [cytosol] + H+ [cytosol]

94. L-glutamine diffusion extracellular to periplasm
   L-glutamine [extracellular space] <-> L-glutamine [periplasm]

95. L-glutamine reversible transport via proton symport, periplasmatic
   L-glutamine [periplasm] + H+ [periplasm] <-> L-glutamine [cytosol] + H+ [cytosol]

96. L-glutamate diffusion extracellular to periplasm
   L-glutamate [extracellular space] <-> L-glutamate [periplasm]

97. L-glutamate transport via proton symport, reversible, periplasmatic
   L-glutamate [periplasm] + H+ [periplasm] <-> L-glutamate [cytosol] + H+ [cytosol]

98. Major Facilitator (Mfs) Tcdb:2.A.18.6.3, periplasmatic
   L-glutamate [periplasm] + Sodium [periplasm] -> L-glutamate [cytosol] + Sodium [cytosol]

99. Glycyl-L-asparagine diffusion extracellular to periplasm
   Glycyl-L-asparagine [extracellular space] <-> Glycyl-L-asparagine [periplasm]

100. Glycyl-L-asparagine transport via ABC system, periplasmatic
   ATP [cytosol] + Glycyl-L-asparagine [periplasm] + H2O [cytosol] -> ADP [cytosol] + Glycyl-L-asparagine [cytosol] + H+ [cytosol] + phosphate [cytosol]

101. Glycyl-L-aspartate diffusion extracellular to periplasm
   Glycyl-L-aspartate [extracellular space] <-> Glycyl-L-aspartate [periplasm]

102. Glycyl-L-aspartate transport via ABC system, periplasmatic
   ATP [cytosol] + Glycyl-L-aspartate [periplasm] + H2O [cytosol] -> ADP [cytosol] + Glycyl-L-aspartate [cytosol] + H+ [cytosol] + phosphate [cytosol]

103. Gly-Cys diffusion extracellular to periplasm
   Gly-Cys [extracellular space] <-> Gly-Cys [periplasm]

104. Gly-Cys ABC transporter, periplasmatic
   ATP [cytosol] + Gly-Cys [periplasm] + H2O [cytosol] -> ADP [cytosol] + Gly-Cys [cytosol] + H+ [cytosol] + phosphate [cytosol]

105. Glycyl-L-glutamine diffusion extracellular to periplasm
   Glycyl-L-glutamine [extracellular space] <-> Glycyl-L-glutamine [periplasm]

106. Glycyl-L-glutamine transport via ABC system, periplasmatic
   ATP [cytosol] + Glycyl-L-glutamine [periplasm] + H2O [cytosol] -> ADP [cytosol] + Glycyl-L-glutamine [cytosol] + H+ [cytosol] + phosphate [cytosol]

107. Glycyl-L-glutamate diffusion extracellular to periplasm
   Glycyl-L-glutamate [extracellular space] <-> Glycyl-L-glutamate [periplasm]

108. Glycyl-L-glutamate transport via ABC system, periplasmatic
   ATP [cytosol] + Glycyl-L-glutamate [periplasm] + H2O [cytosol] -> ADP [cytosol] + Glycyl-L-glutamate [cytosol] + H+ [cytosol] + phosphate [cytosol]

109. Glycylleucine diffusion extracellular to periplasm
   Glycylleucine [extracellular space] <-> Glycylleucine [periplasm]

110. Transport of Glycylleucine by the Apical Pept1 Amino Acid Transporters, periplasmatic
   Glycylleucine [periplasm] + H+ [periplasm] -> Glycylleucine [cytosol] + H+ [cytosol]

111. Glycyl-L-methionine diffusion extracellular to periplasm
   Glycyl-L-methionine [extracellular space] <-> Glycyl-L-methionine [periplasm]

112. Glycyl-L-methionine transport via ABC system, periplasmatic
   ATP [cytosol] + Glycyl-L-methionine [periplasm] + H2O [cytosol] -> ADP [cytosol] + Glycyl-L-methionine [cytosol] + H+ [cytosol] + phosphate [cytosol]

113. Glycylphenylalanine diffusion extracellular to periplasm
   Glycylphenylalanine [extracellular space] <-> Glycylphenylalanine [periplasm]

114. Glycyl-L-phenylalanine transport via ABC system, periplasmatic
   ATP [cytosol] + Glycylphenylalanine [periplasm] + H2O [cytosol] -> ADP [cytosol] + Glycylphenylalanine [cytosol] + H+ [cytosol] + phosphate [cytosol]

115. Glycylproline diffusion extracellular to periplasm
   Glycylproline [extracellular space] <-> Glycylproline [periplasm]

116. Glycyl-L-proline transport via ABC system, periplasmatic
   ATP [cytosol] + Glycylproline [periplasm] + H2O [cytosol] -> ADP [cytosol] + Glycylproline [cytosol] + H+ [cytosol] + phosphate [cytosol]

117. Glycyl-L-tyrosine diffusion extracellular to periplasm
   Glycyl-L-tyrosine [extracellular space] <-> Glycyl-L-tyrosine [periplasm]

118. Glycyl-L-tyrosine transport via ABC system, periplasmatic
   ATP [cytosol] + Glycyl-L-tyrosine [periplasm] + H2O [cytosol] -> ADP [cytosol] + Glycyl-L-tyrosine [cytosol] + H+ [cytosol] + phosphate [cytosol]

119. Glycine diffusion extracellular to periplasm
   Glycine [extracellular space] <-> Glycine [periplasm]

120. Water diffusion extracellular to periplasm
   H2O [extracellular space] <-> H2O [periplasm]

121. H2O Transport via Diffusion, periplasmatic
   H2O [periplasm] <-> H2O [cytosol]

122. Hydrogen sulfide diffusion extracellular to periplasm
   Hydrogen sulfide [extracellular space] <-> Hydrogen sulfide [periplasm]

123. h2s transport (diffusion), periplasmatic
   Hydrogen sulfide [periplasm] <-> Hydrogen sulfide [cytosol]

124. Mercury (Hg+2) ABC transporter, periplasmatic
   ATP [cytosol] + H2O [cytosol] + Hg2+ [cytosol] -> ADP [cytosol] + H+ [cytosol] + Hg2+ [periplasm] + phosphate [cytosol]

125. Hg2+ diffusion extracellular to periplasm
   Hg2+ [extracellular space] <-> Hg2+ [periplasm]

126. proton diffusion extracellular to periplasm
   H+ [extracellular space] <-> H+ [periplasm]

127. L-isoleucine diffusion extracellular to periplasm
   L-isoleucine [extracellular space] <-> L-isoleucine [periplasm]

128. L-isoleucine transport via ABC system, periplasmatic
   ATP [cytosol] + H2O [cytosol] + L-isoleucine [periplasm] -> ADP [cytosol] + H+ [cytosol] + L-isoleucine [cytosol] + phosphate [cytosol]

129. D-lactate diffusion extracellular to periplasm
   D-lactate [extracellular space] <-> D-lactate [periplasm]

130. D-Lactate Transport via Proton Symport, periplasmatic
   H+ [periplasm] + D-lactate [periplasm] <-> H+ [cytosol] + D-lactate [cytosol]

131. L-lactate diffusion extracellular to periplasm
   L-lactate [extracellular space] <-> L-lactate [periplasm]

132. L-Lactate Reversible Transport via Proton Symport, periplasmatic
   H+ [periplasm] + L-lactate [periplasm] <-> H+ [cytosol] + L-lactate [cytosol]

133. L-leucine diffusion extracellular to periplasm
   L-leucine [extracellular space] <-> L-leucine [periplasm]

134. L-leucine transport via ABC system, periplasmatic
   ATP [cytosol] + H2O [cytosol] + L-leucine [periplasm] -> ADP [cytosol] + H+ [cytosol] + L-leucine [cytosol] + phosphate [cytosol]

135. L-leucine reversible transport via proton symport, periplasmatic
   H+ [periplasm] + L-leucine [periplasm] <-> H+ [cytosol] + L-leucine [cytosol]

136. L-lysine diffusion extracellular to periplasm
   L-lysine [extracellular space] <-> L-lysine [periplasm]

137. L-lysine transport out via proton antiport reversible, periplasmatic
   H+ [periplasm] + L-lysine [cytosol] <-> H+ [cytosol] + L-lysine [periplasm]

138. Glycodeoxycholic Acid diffusion extracellular to periplasm
   Glycodeoxycholic Acid [extracellular space] <-> Glycodeoxycholic Acid [periplasm]

139. (S)-malate(2-) diffusion extracellular to periplasm
   L-malate [extracellular space] <-> L-malate [periplasm]

140. L-malate reversible transport via proton symport, periplasmatic
   H+ [periplasm] + L-malate [periplasm] <-> H+ [cytosol] + L-malate [cytosol]

141. methanol diffusion extracellular to periplasm
   methanol [extracellular space] <-> methanol [periplasm]

142. Methanol Diffusion, periplasmatic
   methanol [periplasm] <-> methanol [cytosol]

143. L-methionyl-L-alanine diffusion extracellular to periplasm
   L-methionyl-L-alanine [extracellular space] <-> L-methionyl-L-alanine [periplasm]

144. L-methionyl-L-alanine transport via ABC system, periplasmatic
   ATP [cytosol] + H2O [cytosol] + L-methionyl-L-alanine [periplasm] -> ADP [cytosol] + H+ [cytosol] + L-methionyl-L-alanine [cytosol] + phosphate [cytosol]

145. L-methionine-R-sulfoxide diffusion extracellular to periplasm
   L-methionine-R-sulfoxide [extracellular space] <-> L-methionine-R-sulfoxide [periplasm]

146. L-methionine R-oxide transport via ABC system, periplasmatic
   ATP [cytosol] + H2O [cytosol] + L-methionine-R-sulfoxide [periplasm] -> ADP [cytosol] + H+ [cytosol] + L-methionine-R-sulfoxide [cytosol] + phosphate [cytosol]

147. L-Methionine Sulfoxide diffusion extracellular to periplasm
   L-Methionine Sulfoxide [extracellular space] <-> L-Methionine Sulfoxide [periplasm]

148. L-methionine S-oxide transport via ABC system, periplasmatic
   ATP [cytosol] + H2O [cytosol] + L-Methionine Sulfoxide [periplasm] -> ADP [cytosol] + H+ [cytosol] + L-Methionine Sulfoxide [cytosol] + phosphate [cytosol]

149. D-Methionine diffusion extracellular to periplasm
   D-Methionine [extracellular space] <-> D-Methionine [periplasm]

150. D-methionine transport via ABC system, periplasmatic
   ATP [cytosol] + H2O [cytosol] + D-Methionine [periplasm] -> ADP [cytosol] + H+ [cytosol] + D-Methionine [cytosol] + phosphate [cytosol]

151. L-methionine diffusion extracellular to periplasm
   L-methionine [extracellular space] <-> L-methionine [periplasm]

152. L-methionine transport via ABC system, periplasmatic
   ATP [cytosol] + H2O [cytosol] + L-methionine [periplasm] -> ADP [cytosol] + H+ [cytosol] + L-methionine [cytosol] + phosphate [cytosol]

153. magnesium diffusion extracellular to periplasm
   magnesium [extracellular space] <-> magnesium [periplasm]

154. magnesium transport via ABC system, periplasmatic
   ATP [cytosol] + H2O [cytosol] + magnesium [periplasm] -> ADP [cytosol] + H+ [cytosol] + magnesium [cytosol] + phosphate [cytosol]

155. magnesium transport in/out via permease (no H+), periplasmatic
   magnesium [cytosol] <-> magnesium [periplasm]

156. Menaquinone Secretion/ Uptake (Menaquinone 8), periplasmatic
   Menaquinone 8 [cytosol] <-> Menaquinone 8 [periplasm]

157. Menaquinone 8 diffusion extracellular to periplasm
   Menaquinone 8 [extracellular space] <-> Menaquinone 8 [periplasm]

158. Mn2+ diffusion extracellular to periplasm
   Mn2+ [extracellular space] <-> Mn2+ [periplasm]

159. manganese transport in via proton symport, periplasmatic
   H+ [periplasm] + Mn2+ [periplasm] -> H+ [cytosol] + Mn2+ [cytosol]

160. Sodium diffusion extracellular to periplasm
   Sodium [extracellular space] <-> Sodium [periplasm]

161. Sodium Proton Antiporter (H:Na Is 1:1), periplasmatic
   H+ [periplasm] + Sodium [cytosol] <-> H+ [cytosol] + Sodium [periplasm]

162. Nicotinamide transport by proton symport reversible, periplasmatic
   H+ [cytosol] + Nicotinamide [cytosol] <-> H+ [periplasm] + Nicotinamide [periplasm]

163. Nicotinamide diffusion extracellular to periplasm
   Nicotinamide [extracellular space] <-> Nicotinamide [periplasm]

164. Nitrosochloramphenicol diffusion extracellular to periplasm
   Nitrosochloramphenicol [extracellular space] <-> Nitrosochloramphenicol [periplasm]

165. Nitrosochloramphenicol transport, reversible, hypothetical reaction, periplasmatic
   Nitrosochloramphenicol [periplasm] <-> Nitrosochloramphenicol [cytosol]

166. Transport of Ammonium ion, periplasmatic
   Ammonium [periplasm] <-> Ammonium [cytosol]

167. Ammonium diffusion extracellular to periplasm
   Ammonium [extracellular space] <-> Ammonium [periplasm]

168. Nitrite diffusion extracellular to periplasm
   Nitrite [extracellular space] <-> Nitrite [periplasm]

169. Nitrate diffusion extracellular to periplasm
   Nitrate [extracellular space] <-> Nitrate [periplasm]

170. Nitrazepam, Benzalin, Neozepam diffusion extracellular to periplasm
   Nitrazepam, Benzalin, Neozepam [extracellular space] <-> Nitrazepam, Benzalin, Neozepam [periplasm]

171. Nitrazepam transport, reversible, hypothetical reaction, periplasmatic
   Nitrazepam, Benzalin, Neozepam [periplasm] <-> Nitrazepam, Benzalin, Neozepam [cytosol]

172. O2 transport in via diffusion, periplasmatic
   O2 [periplasm] -> O2 [cytosol]

173. O2 diffusion extracellular to periplasm
   O2 [extracellular space] <-> O2 [periplasm]

174. Oxalate secretion by diffusion, periplasmatic
   oxalate(2-) [cytosol] -> oxalate(2-) [periplasm]

175. oxalate(2-) diffusion extracellular to periplasm
   oxalate(2-) [extracellular space] <-> oxalate(2-) [periplasm]

176. Lead diffusion extracellular to periplasm
   Lead [extracellular space] <-> Lead [periplasm]

177. Lead (Pb+2) ABC transporter, periplasmatic
   ATP [cytosol] + H2O [cytosol] + Lead [cytosol] -> ADP [cytosol] + H+ [cytosol] + Lead [periplasm] + phosphate [cytosol]

178. p-Cresol diffusion extracellular to periplasm
   p-Cresol [extracellular space] <-> p-Cresol [periplasm]

179. p-cresol transport via proton symport, periplasmatic
   H+ [periplasm] + p-Cresol [periplasm] <-> H+ [cytosol] + p-Cresol [cytosol]

180. Protoheme diffusion extracellular to periplasm
   Protoheme [extracellular space] <-> Protoheme [periplasm]

181. Heme transport via ABC system, periplasmatic
   ATP [cytosol] + H2O [cytosol] + Protoheme [periplasm] -> ADP [cytosol] + H+ [cytosol] + Protoheme [cytosol] + phosphate [cytosol]

182. Pimelate diffusion extracellular to periplasm
   Pimelate [extracellular space] <-> Pimelate [periplasm]

183. pimelate transport via diffusion, reversible, periplasmatic
   Pimelate [periplasm] <-> Pimelate [cytosol]

184. phosphate transport via ABC system, periplasmatic
   ATP [cytosol] + H2O [cytosol] + phosphate [periplasm] -> ADP [cytosol] + H+ [cytosol] + 2 phosphate [cytosol]

185. PIt6b irreversible, periplasmatic
   H+ [periplasm] + phosphate [periplasm] -> H+ [cytosol] + phosphate [cytosol]

186. PIt7ir, periplasmatic
   3 Sodium [periplasm] + phosphate [periplasm] -> 3 Sodium [cytosol] + phosphate [cytosol]

187. hydrogenphosphate diffusion extracellular to periplasm
   phosphate [extracellular space] <-> phosphate [periplasm]

188. (R)-Pantothenate diffusion extracellular to periplasm
   (R)-Pantothenate [extracellular space] <-> (R)-Pantothenate [periplasm]

189. Pantothenate sodium symporter, periplasmatic
   Sodium [periplasm] + (R)-Pantothenate [periplasm] -> Sodium [cytosol] + (R)-Pantothenate [cytosol]

190. Propionate transport via proton symport reversible, periplasmatic
   H+ [cytosol] + Propionate [cytosol] <-> H+ [periplasm] + Propionate [periplasm]

191. propionate diffusion extracellular to periplasm
   Propionate [extracellular space] <-> Propionate [periplasm]

192. Diphosphate export via proton symport, periplasmatic
   H+ [cytosol] + Diphosphate [cytosol] -> H+ [periplasm] + Diphosphate [periplasm]

193. Diphosphate diffusion extracellular to periplasm
   Diphosphate [extracellular space] <-> Diphosphate [periplasm]

194. L-proline diffusion extracellular to periplasm
   L-proline [extracellular space] <-> L-proline [periplasm]

195. Transport of Proline via Pat4, periplasmatic
   L-proline [periplasm] <-> L-proline [cytosol]

196. L proline transport in via proton symport, periplasmatic
   H+ [periplasm] + L-proline [periplasm] -> H+ [cytosol] + L-proline [cytosol]

197. Na+/Proline-L Symporter, periplasmatic
   Sodium [periplasm] + L-proline [periplasm] -> Sodium [cytosol] + L-proline [cytosol]

198. pyruvate diffusion extracellular to periplasm
   Pyruvate [extracellular space] <-> Pyruvate [periplasm]

199. Transport of Pyruvate Reversible via Proton Symport, periplasmatic
   H+ [periplasm] + Pyruvate [periplasm] <-> H+ [cytosol] + Pyruvate [cytosol]

200. Ubiquinone-8 diffusion extracellular to periplasm
   Ubiquinone-8 [extracellular space] <-> Ubiquinone-8 [periplasm]

201. Riboflavin diffusion extracellular to periplasm
   Riboflavin [extracellular space] <-> Riboflavin [periplasm]

202. riboflavin transport in via proton symport reversible, periplasmatic
   H+ [periplasm] + Riboflavin [periplasm] <-> H+ [cytosol] + Riboflavin [cytosol]

203. L-serine diffusion extracellular to periplasm
   L-serine [extracellular space] <-> L-serine [periplasm]

204. Major Facilitator (Mfs) Tcdb:2.A.18.8.1, periplasmatic
   H+ [periplasm] + L-serine [periplasm] -> H+ [cytosol] + L-serine [cytosol]

205. Major Facilitator (Mfs) Tcdb:2.A.1.44.1, periplasmatic
   L-serine [periplasm] <-> L-serine [cytosol]

206. Siroheme diffusion extracellular to periplasm
   Siroheme [extracellular space] <-> Siroheme [periplasm]

207. sulfate diffusion extracellular to periplasm
   sulfate [extracellular space] <-> sulfate [periplasm]

208. sulfate transport in via proton symport, periplasmatic
   H+ [periplasm] + sulfate [periplasm] <-> H+ [cytosol] + sulfate [cytosol]

209. Spermidine diffusion extracellular to periplasm
   Spermidine [extracellular space] <-> Spermidine [periplasm]

210. spermidine transport via ABC system, periplasmatic, EC 3.6.3.31
   ATP [cytosol] + H2O [cytosol] + Spermidine [periplasm] -> ADP [cytosol] + H+ [cytosol] + phosphate [cytosol] + Spermidine [cytosol]

211. Succinate diffusion extracellular to periplasm
   Succinate [extracellular space] <-> Succinate [periplasm]

212. Succintate transport via proton symport (3 H), periplasmatic
   3 H+ [periplasm] + Succinate [periplasm] -> 3 H+ [cytosol] + Succinate [cytosol]

213. succinate transport via proton symport, periplasmatic
   H+ [periplasm] + Succinate [periplasm] <-> H+ [cytosol] + Succinate [cytosol]

214. Taurine diffusion extracellular to periplasm
   Taurine [extracellular space] <-> Taurine [periplasm]

215. taurine transport via ABC system, periplasmatic, EC 3.6.3.36
   ATP [cytosol] + H2O [cytosol] + Taurine [periplasm] -> ADP [cytosol] + H+ [cytosol] + phosphate [cytosol] + Taurine [cytosol]

216. Taurocholate diffusion extracellular to periplasm
   taurocholate [extracellular space] <-> taurocholate [periplasm]

217. taurochenodeoxycholate diffusion extracellular to periplasm
   taurochenodeoxycholate [extracellular space] <-> taurochenodeoxycholate [periplasm]

218. Taurodeoxycholic acid diffusion extracellular to periplasm
   Taurodeoxycholic acid [extracellular space] <-> Taurodeoxycholic acid [periplasm]

219. Thiamin monophosphate diffusion extracellular to periplasm
   Thiamin monophosphate [extracellular space] <-> Thiamin monophosphate [periplasm]

220. Thiamin monophosphate transport in via proton symport, irreversible, periplasmatic
   H+ [periplasm] + Thiamin monophosphate [periplasm] <-> H+ [cytosol] + Thiamin monophosphate [cytosol]

221. Thiamin diffusion extracellular to periplasm
   Thiamin [extracellular space] <-> Thiamin [periplasm]

222. L-tryptophan diffusion extracellular to periplasm
   L-tryptophan [extracellular space] <-> L-tryptophan [periplasm]

223. tetradecanoate (n-C14:0) diffusion extracellular to periplasm
   tetradecanoate (n-C14:0) [extracellular space] <-> tetradecanoate (n-C14:0) [periplasm]

224. Tetradecanoate transport via proton symport, periplasmatic
   H+ [periplasm] + tetradecanoate (n-C14:0) [periplasm] -> H+ [cytosol] + tetradecanoate (n-C14:0) [cytosol]

225. L-valine diffusion extracellular to periplasm
   L-valine [extracellular space] <-> L-valine [periplasm]

226. L-valine transport via ABC system, periplasmatic
   ATP [cytosol] + H2O [cytosol] + L-valine [periplasm] -> ADP [cytosol] + H+ [cytosol] + phosphate [cytosol] + L-valine [cytosol]